One subsystem of Lactobacillus kefiri DSM 20587 = JCM 5818 (Tjmoutinho/Lactobacillus), a genome-scale metabolic model of Lentilactobacillus kefiri DSM 20587 = JCM 5818: 7 reactions and 6 genes.
The model file names no subsystems; reactions are grouped by the subsystem or pathway that their identifiers have in BiGG, VMH, KEGG or MetaCyc, so a group may be only a fragment of its pathway.

1. rxn04723, EC 1.2.1.-
   H2O + NAD + 3-Methylsalicylaldehyde <-> NADH + 2 H+ + 3-Methylsalicylate  (cytosol)
   Genes: 1423764_._5_._peg_._1751

2. (2-naphthyl)methanol:NAD+ oxidoreductase, EC 1.1.1.1
   NAD + (2-Naphthyl)methanol <-> NADH + H+ + 2-Naphthaldehyde  (cytosol)
   Genes: 1423764_._5_._peg_._1513 or 1423764_._5_._peg_._1588 or 1423764_._5_._peg_._363 or 1423764_._5_._peg_._611 or 1423764_._5_._peg_._664

3. rxn04737, EC 1.2.1.-
   H2O + NAD + 2-Naphthaldehyde <-> NADH + 2 H+ + 2-Naphthoic acid  (cytosol)
   Genes: 1423764_._5_._peg_._1751

4. salicylaldehyde:NAD+ oxidoreductase, EC 1.2.1.-, 1.2.1.65
   H2O + NAD + Salicylaldehyde <-> NADH + 2 H+ + SALC  (cytosol)
   Genes: 1423764_._5_._peg_._1751

5. 1-hydroxymethylnaphthalene:NAD+ oxidoreductase, EC 1.1.1.1
   NAD + 1-Naphthalenemethanol <-> NADH + H+ + 1-Naphthaldehyde  (cytosol)
   Genes: 1423764_._5_._peg_._1513 or 1423764_._5_._peg_._1588 or 1423764_._5_._peg_._363 or 1423764_._5_._peg_._611 or 1423764_._5_._peg_._664

6. rxn04727, EC 1.2.1.-
   H2O + NAD + 1-Naphthaldehyde <-> NADH + 2 H+ + 1-Naphthoic acid  (cytosol)
   Genes: 1423764_._5_._peg_._1751

7. rxn04744, EC 1.2.1.-
   H2O + NAD + 4-Hydroxymethylsalicylaldehyde <-> NADH + 2 H+ + 4-Hydroxymethylsalicylate  (cytosol)
   Genes: 1423764_._5_._peg_._1751

Subsystem: Naphthalene degradation